Nitrogen metabolism in Xylanimonas cellulosilytica DSM 15894
Subsystem of KBase model GCF_000024965.1, a genome-scale metabolic model of Xylanimonas cellulosilytica DSM 15894. It holds 3 reactions and 6 genes.
The model file names no subsystems; reactions are grouped by the subsystem or pathway that their identifiers have in BiGG, VMH, KEGG or MetaCyc, so a group may be only a fragment of its pathway.

reaction | equation | compartment | EC | gene rule | PMID
ammonium-hydroxide:NADP+ oxidoreductase | 3 NADH + 5 H+ + Nitrite → 2 H2O + 3 NAD + NH3 | cytosol | 1.6.6.-, 1.7.1.15, 1.7.1.4 | XCEL_RS09105 and XCEL_RS08160 and XCEL_RS08155 and XCEL_RS09135 and XCEL_RS17680 | -
carbonate hydro-lyase (carbon-dioxide-forming) | H+ + H2CO3 ⇌ H2O + CO2 | cytosol | 4.2.1.1 | XCEL_RS04680 | -
Nitrite reductase (NAD(P)H) | 3 NADPH + 5 H+ + Nitrite → 2 H2O + 3 NADP + NH3 | cytosol | 1.7.1.4 | (XCEL_RS08155 and XCEL_RS09105 and XCEL_RS17680) or XCEL_RS08160 | -